Cardiolipin Biosynthesis CL(22:5(7Z,10Z,13Z,16Z,19Z)/22:5(7Z,10Z,13Z,16Z,19Z)/22:6(4Z,7Z,10Z,13Z,16Z,19Z)/18:1(9Z)) (SMP0080336, PW081352)

Organism: Bos taurus
Category: Metabolite Pathway / Metabolic
Propagated by homology from SMP0030140

Summary:
Cardiolipin (CL) is an important component of the inner mitochondrial membrane where it constitutes about 20% of the total lipid composition. It is essential for the optimal function of numerous enzymes that are involved in mitochondrial energy metabolism. (Wikipedia) Cardiolipin biosynthesis occurs mainly in the mitochondria, but there also exists an alternative synthesis route for CDP-diacylglycerol that takes place in the endoplasmic reticulum. This second route may supplement this pathway. All membrane-localized enzymes are coloured dark green in the image. First, dihydroxyacetone phosphate (or glycerone phosphate) from glycolysis is used by the cytosolic enzyme glycerol-3-phosphate dehydrogenase [NAD(+)] to synthesize sn-glycerol 3-phosphate. Second, the mitochondrial outer membrane enzyme glycerol-3-phosphate acyltransferase esterifies an acyl-group to the sn-1 position of sn-glycerol 3-phosphate to form 1-acyl-sn-glycerol 3-phosphate (lysophosphatidic acid or LPA). Third, the enzyme 1-acyl-sn-glycerol-3-phosphate acyltransferase converts LPA into phosphatidic acid (PA or 1,2-diacyl-sn-glycerol 3-phosphate) by esterifying an acyl-group to the sn-2 position of the glycerol backbone. PA is then transferred to the inner mitochondrial membrane to continue cardiolipin synthesis. Fourth, magnesium-dependent phosphatidate cytidylyltransferase catalyzes the conversion of PA into CDP-diacylglycerol. Fifth, CDP-diacylglycerol--glycerol-3-phosphate 3-phosphatidyltransferase synthesizes phosphatidylglycerophosphate (PGP). Sixth, phosphatidylglycerophosphatase and protein-tyrosine phosphatase dephosphorylates PGP to form phosphatidylglycerol (PG). Last, cardiolipin synthase catalyzes the synthesis of cardiolipin by transferring a phosphatidyl group from a second CDP-diacylglycerol to PG. It requires a divalent metal cation cofactor.

Reactions:
1. NADH + Dihydroxyacetone phosphate + Hydrogen Ion => NAD + Glycerol 3-phosphate; catalyst: Glycerol-3-phosphate dehydrogenase [NAD(+)], cytoplasmic (GPD1)
2. Clupanodonoyl-CoA + Glycerol 3-phosphate => Coenzyme A + LPA(22:5(7Z,10Z,13Z,16Z,19Z)/0:0); catalyst: Dihydroxyacetone phosphate acyltransferase (GNPAT)
3. Clupanodonoyl-CoA + LPA(22:5(7Z,10Z,13Z,16Z,19Z)/0:0) => Coenzyme A + PA(22:5(7Z,10Z,13Z,16Z,19Z)/22:5(7Z,10Z,13Z,16Z,19Z)); catalyst: 1-acyl-sn-glycerol-3-phosphate acyltransferase delta (AGPAT4)
4. Transport: PA(22:5(7Z,10Z,13Z,16Z,19Z)/22:5(7Z,10Z,13Z,16Z,19Z)) [Mitochondrial Outer Membrane] => PA(22:5(7Z,10Z,13Z,16Z,19Z)/22:5(7Z,10Z,13Z,16Z,19Z)) [Mitochondrial Inner Membrane]
5. Cytidine triphosphate + PA(22:5(7Z,10Z,13Z,16Z,19Z)/22:5(7Z,10Z,13Z,16Z,19Z)) => CDP-DG(22:5(7Z,10Z,13Z,16Z,19Z)/22:5(7Z,10Z,13Z,16Z,19Z)) + Pyrophosphate; catalyst: Phosphatidate cytidylyltransferase 2 (CDS2); EC 2.7.7.41
6. CDP-DG(22:5(7Z,10Z,13Z,16Z,19Z)/22:5(7Z,10Z,13Z,16Z,19Z)) + Glycerol 3-phosphate => Cytidine monophosphate + PGP(22:5(7Z,10Z,13Z,16Z,19Z)/22:5(7Z,10Z,13Z,16Z,19Z)); catalyst: CDP-diacylglycerol--glycerol-3-phosphate 3-phosphatidyltransferase, mitochondrial (PGS1); EC 2.7.8.5
7. Water + PGP(22:5(7Z,10Z,13Z,16Z,19Z)/22:5(7Z,10Z,13Z,16Z,19Z)) => PG(22:5(7Z,10Z,13Z,16Z,19Z)/22:5(7Z,10Z,13Z,16Z,19Z)) + Phosphate; catalyst: Protein tyrosine phosphatase, mitochondrial 1 (PTPMT1)
8. CDP-DG(22:6(4Z,7Z,10Z,13Z,16Z,19Z)/18:1(9Z)) + PG(22:5(7Z,10Z,13Z,16Z,19Z)/22:5(7Z,10Z,13Z,16Z,19Z)) => Cytidine monophosphate + CL(22:5(7Z,10Z,13Z,16Z,19Z)/22:5(7Z,10Z,13Z,16Z,19Z)/22:6(4Z,7Z,10Z,13Z,16Z,19Z)/18:1(9Z)); catalyst: CRLS1 protein (CRLS1)

Linked pathways:
Glycolysis via Dihydroxyacetone phosphate

Proteins:
Glycerol-3-phosphate dehydrogenase [NAD(+)], cytoplasmic (GPD1, Q5EA88); Phosphatidate cytidylyltransferase 2 (CDS2, A0JNC1); Dihydroxyacetone phosphate acyltransferase (GNPAT, A4IF87); CDP-diacylglycerol--glycerol-3-phosphate 3-phosphatidyltransferase, mitochondrial (PGS1, Q2KJ28); CRLS1 protein (CRLS1, A5PJS7); Protein tyrosine phosphatase, mitochondrial 1 (PTPMT1, Q2NKZ7); 1-acyl-sn-glycerol-3-phosphate acyltransferase delta (AGPAT4, Q5E9R2)

Metabolites:
CDP-DG(22:5(7Z,10Z,13Z,16Z,19Z)/22:5(7Z,10Z,13Z,16Z,19Z)); CDP-DG(22:6(4Z,7Z,10Z,13Z,16Z,19Z)/18:1(9Z)); CL(22:5(7Z,10Z,13Z,16Z,19Z)/22:5(7Z,10Z,13Z,16Z,19Z)/22:6(4Z,7Z,10Z,13Z,16Z,19Z)/18:1(9Z)); Clupanodonoyl-CoA; Coenzyme A; Cytidine monophosphate; Cytidine triphosphate; Dihydroxyacetone phosphate; Glycerol 3-phosphate; Hydrogen Ion; LPA(22:5(7Z,10Z,13Z,16Z,19Z)/0:0); NAD; NADH; PA(22:5(7Z,10Z,13Z,16Z,19Z)/22:5(7Z,10Z,13Z,16Z,19Z)); PG(22:5(7Z,10Z,13Z,16Z,19Z)/22:5(7Z,10Z,13Z,16Z,19Z)); PGP(22:5(7Z,10Z,13Z,16Z,19Z)/22:5(7Z,10Z,13Z,16Z,19Z)); Phosphate; Pyrophosphate; Water

References:
PMID 22409430, PMID 16305752, PMID 19393038